Membrane Transport in Bacillus subtilis subsp. subtilis str. 168 (part 1 of 7)
Subsystem of Model Exported from COBRA Toolbox (linnsandvik/Supplementary-data-Master-thesis), a genome-scale metabolic model of Bacillus subtilis subsp. subtilis str. 168. It holds 1742 reactions and 1146 genes.

1. 5-Aminolevulinate hydro-lyase(adding 5-aminolevulinate and (R00036)
   2 C00430 => 2 C00001 + C00080 + C00931  (cytoplasm)
   Genes: hemB [BSU28130]

2. Pyrophosphate phosphohydrolase (R00004)
   C00013 + C00001 => 2 C00009 + 2 C00080  (cytoplasm)
   Genes: ppaC [BSU40550] or ppaX [BSU34970]

3. Urea-1-carboxylate amidohydrolase (R00005)
   C00001 + 3 C00080 + C01010 => 2 C00011 + 2 C00014  (cytoplasm)
   Genes: pxpB [BSU04080]

4. Carbonic acid hydro-lyase (R00132)
   C00080 + C00288 <=> C00001 + C00011  (cytoplasm)
   Genes: ytiB [BSU30690] or yvdA [BSU34670]

5. 3-Oxopropanoate:NAD+ oxidoreductase (decarboxylating, (R00705)
   C00003 + C00010 + C00222 <=> C00011 + C00004 + C00024  (cytoplasm)
   Genes: iolA [BSU39760]

6. Acetyl-CoA:orthophosphate acetyltransferase (R00230)
   C00009 + C00080 + C00024 <=> C00010 + C00227  (cytoplasm)
   Genes: pta [BSU37660]

7. Acetyl phosphate phosphohydrolase (R00317)
   C00001 + C00227 => C00009 + 2 C00080 + C00033  (cytoplasm)
   Genes: acyP [BSU07640]

8. Acetate:CoA ligase (AMP-forming) (R00235)
   C00080 + C00002 + C00010 + C00033 => C00013 + C00020 + C00024  (cytoplasm)
   Genes: ytcI [BSU29560] or acsA [BSU29680]

9. ATP:AMP phosphotransferase (R00127)
   C00002 + C00020 => 2 C00008  (cytoplasm)
   Genes: adk [BSU01370]

10. ATP:pyruvate O2-phosphotransferase (R00200)
   C00008 + C00074 => C00022 + C00002  (cytoplasm)
   Genes: pyk [BSU29180]

11. ATP phosphohydrolase (protein-secreting) (R00086)
   C00001 + C00002 => C00009 + C00080 + C00008  (cytoplasm)

12. Succinate:CoA ligase (ADP-forming) (R00405)
   C00002 + C00010 + C00042 <=> C00009 + C00008 + C00091  (cytoplasm)
   Genes: sucC [BSU16090] and sucD [BSU16100]

13. ATP:3-phospho-D-glycerate 1-phosphotransferase (R01512)
   C00080 + C00002 + C00197 <=> C00008 + C00236  (cytoplasm)
   Genes: pgk [BSU33930]

14. D-Glyceraldehyde-3-phosphate:NAD+ oxidoreductase(phosphorylating) (R01061)
   C00009 + C00003 + C00118 <=> C00004 + C00236  (cytoplasm)
   Genes: gapA [BSU33940]

15. D-Glyceraldehyde-3-phosphate:NADP+ oxidoreductase(phosphorylating) (R01063)
   C00005 + C00236 => C00009 + C00006 + C00118  (cytoplasm)
   Genes: gapB [BSU29020]

16. D-Glyceraldehyde-3-phosphate ketol-isomerase (R01015)
   C00118 <=> C00111  (cytoplasm)
   Genes: tpiA [BSU33920] or iolH [BSU39690]

17. sn-Glycerol-3-phosphate:NAD+ 2-oxidoreductase (R00842)
   C00003 + C00093 <=> C00080 + C00004 + C00111  (cytoplasm)
   Genes: gpsA [BSU22830]

18. Glycerone phosphate phosphohydrolase (alkaline optimum) (R01010)
   C00001 + C00111 => C00009 + C00080 + C00184  (cytoplasm)
   Genes: phoB [BSU05740] or phoA [BSU09410]

19. Glycerol:NAD+ oxidoreductase (R01034)
   C00003 + C00116 <=> C00080 + C00004 + C00184  (cytoplasm)

20. Dihydroxyacetone transport via facilitated diffusion (rxn05532)
   C00184 [extracellular] <=> C00184 [cytoplasm]

21. pyruvate:thiamin diphosphate acetaldehydetransferase (R00014)
   C00080 + C00022 + C00068 => C00011 + C05125  (cytoplasm)
   Genes: (pdhA [BSU14580] and pdhB [BSU14590]) or (ilvH [BSU28300] and ilvB [BSU28310]) or alsS [BSU36010]

22. 2-Acetolactate pyruvate-lyase (carboxylating) (R03050)
   C00068 + C00900 <=> C00022 + C05125  (cytoplasm)
   Genes: (ilvH [BSU28300] and ilvB [BSU28310]) or alsS [BSU36010]

23. 2-(alpha-Hydroxyethyl)thiamine diphosphate:lipoamide (R03270)
   C05125 + C15972 <=> C00068 + C16255  (cytoplasm)
   Genes: pdhA [BSU14580] and pdhB [BSU14590]

24. acetyl-CoA:enzyme N6-(dihydrolipoyl)lysine S-acetyltransferase (R02569)
   C00024 + C15973 <=> C00010 + C16255  (cytoplasm)
   Genes: pdhC [BSU14600]

25. Acetyl-CoA:acetyl-CoA C-acetyltransferase (R00238)
   2 C00024 <=> C00010 + C00332  (cytoplasm)
   Genes: yhfS [BSU10350] or mmgA [BSU24170] or fadA [BSU32830]

26. Succinyl-CoA:3-oxo-acid CoA-transferase (R00410)
   C00091 + C00164 <=> C00332 + C00042  (cytoplasm)
   Genes: scoB [BSU38980] and scoA [BSU38990]

27. Butanoyl-CoA:acetoacetate CoA-transferase (R01365)
   C00164 + C00136 <=> C00332 + C00246  (cytoplasm)
   Genes: scoB [BSU38980] and scoA [BSU38990]

28. (S)-3-Hydroxybutanoyl-CoA:NAD+ oxidoreductase (R01975)
   C00003 + C01144 <=> C00080 + C00004 + C00332  (cytoplasm)
   Genes: fadN [BSU32840]

29. (S)-3-Hydroxybutanoyl-CoA:NADP+ oxidoreductase (R01976)
   C00006 + C01144 <=> C00080 + C00005 + C00332  (cytoplasm)
   Genes: mmgB [BSU24160]

30. (S)-3-Hydroxy-3-methylglutaryl-CoA acetoacetyl-CoA-lyase (R01978)
   C00001 + C00024 + C00332 => C00080 + C00010 + C00356  (cytoplasm)
   Genes: pksG [BSU17150]

31. Succinyl-CoA:glycine C-succinyl-transferase(decarboxylating) (R00371)
   C00024 + C00037 <=> C00010 + C03508  (cytoplasm)
   Genes: kbl [BSU17000]

32. acetyl-CoA:phosphate acetyltransferase (R00921)
   C00009 + C00080 + C00100 <=> C00010 + C02876  (cytoplasm)
   Genes: pta [BSU37660]

33. Propanoyl-CoA:acetyl-CoA C-acyltransferase (R00927)
   C00024 + C00100 <=> C00010 + C03344  (cytoplasm)
   Genes: fadA [BSU32830] or yhfS [BSU10350] or mmgA [BSU24170]

34. (2S,3S)-3-hydroxy-2-methylbutanoyl-CoA:NAD+ oxidoreductase (R04203)
   C00003 + C04405 <=> C00080 + C00004 + C03344  (cytoplasm)
   Genes: fadN [BSU32840]

35. L-Glutamate:ferredoxin oxidoreductase (transaminating) (R00021)
   2 C00025 + C00139 <=> 2 C00080 + C00064 + C00026 + C00138  (cytoplasm)
   Genes: yerD [BSU06590]

36. L-Glutamate:NADP+ oxidoreductase (transaminating) (R00114)
   C00080 + C00064 + C00026 + C00005 => 2 C00025 + C00006  (cytoplasm)
   Genes: gltB [BSU18440] and gltA [BSU18450]

37. ATP:L-glutamate 5-phosphotransferase (R00239)
   C00080 + C00025 + C00002 => C00008 + C03287  (cytoplasm)
   Genes: proB [BSU13120] or proJ [BSU18470]

38. Ribonucleotide reductase: ADP (R02017)
   C00008 + C00342 => C00001 + C00206 + C00343  (cytoplasm)
   Genes: (nrdE [BSU17380] and nrdF [BSU17390] and nrdI [BSU17370]) or (nrdE [BSU17380] and nrdF [BSU17390] and nrdFB [BSU20040] and nrdEB [BSU20060] and nrdI [BSU17370])

39. Hexosaminidase (R00022)
   C00001 + C01674 <=> 2 C00140  (cytoplasm)
   Genes: nagZ [BSU01660]

40. D-Mannitol:NAD+ 2-oxidoreductase (R01201)
   C00140 + C00002 => C00008 + C00357  (cytoplasm)

41. glycogen synthase (ADPGlc) (rxn08615), EC 2.4.1.21
   C00498 + cpd15302 <=> C00008 + C00182  (cytoplasm)
   Genes: glgA [BSU30950]

42. ATP synthase (four protons for one ATP) (rxn10042), EC 3.6.3.14, 7.1.2.2
   4 C00080 [extracellular] + C00009 [cytoplasm] + C00008 [cytoplasm] => C00001 [cytoplasm] + 3 C00080 [cytoplasm] + C00002 [cytoplasm]
   Genes: atpC [BSU36800] and atpD [BSU36810] and atpG [BSU36820] and atpA [BSU36830] and atpH [BSU36840] and atpF [BSU36850] and atpE [BSU36860] and atpB [BSU36870] and atpI [BSU36880]

43. ATP pyrophosphate-lyase (cyclizing) (R00089)
   C00002 => C00013 + C00575  (cytoplasm)
   Genes: yjbK [BSU11580]

44. UTP:alpha-D-glucose-1-phosphate uridylyltransferase (R00289)
   C00075 + C00103 <=> C00013 + C00029  (cytoplasm)
   Genes: yngB [BSU18180] or ytdA [BSU30850] or Bsu3567 or gtaB [BSU35670]

45. UTP:N-acetyl-alpha-D-glucosamine-1-phosphate uridylyltransferase (R00416)
   C00075 + C04501 <=> C00013 + C00043  (cytoplasm)
   Genes: glmU [BSU00500]

46. UTP:alpha-D-hexose-1-phosphate uridylyltransferase (R00502)
   C00075 + C00446 <=> C00013 + C00052  (cytoplasm)
   Genes: galT [BSU38190]

47. CTP:sn-glycerol-3-phosphate cytidylyltransferase (R00856)
   C00063 + C00093 <=> C00013 + C00513  (cytoplasm)
   Genes: tagD [BSU35740]

48. CDP-glycerol:poly(glycerophosphate) glycerophosphotransferase (rxn10192), EC 2.7.8.12
   45 C00513 + C04881 <=> 45 C00055 + cpd15661  (cytoplasm)
   Genes: tagB [BSU35760] and tagF [BSU35720]

49. D-alanine-poly(phosphoribitol) ligase (rxn10191), EC 6.1.1.13
   45 C00002 + 45 C00133 + cpd15661 => 45 C00013 + 45 C00020 + cpd15663  (cytoplasm)
   Genes: dltA [BSU38500] and dltB [BSU38510] and dltC [BSU38520] and dltD [BSU38530]

50. Teichoic acid (D-alanine substituted) export (rxn10196), EC 3.6.3.40
   cpd15663 + cpd15666 <=> C00348 + cpd15668  (cytoplasm)
   Genes: tagH [BSU35700] and tagG [BSU35710]

51. UDPMurAc(oyl-L-Ala-D-gamma-Glu-L-Lys-D-Ala-D-Ala):undecaprenyl- (R05630)
   C04882 + C00348 <=> C00105 + C05897  (cytoplasm)
   Genes: mraY [BSU15190]

52. ATP:nucleoside-phosphate phosphotransferase (R00158)
   C00002 + C00105 => C00008 + C00015  (cytoplasm)
   Genes: pyrH [BSU16510]

53. ATP:nucleoside-diphosphate phosphatransferase (R00156)
   C00002 + C00015 => C00008 + C00075  (cytoplasm)
   Genes: ndk [BSU22730]

54. UTP:cytidine 5'-phosphotransferase (R00516)
   C00075 + C00475 => C00015 + C00055  (cytoplasm)
   Genes: udk [BSU27330]

55. Cytidine-5'-monophosphate phosphohydrolase (R00511)
   C00001 + C00055 => C00009 + C00080 + C00475  (cytoplasm)
   Genes: yfkN [BSU07840] or pynN [BSU07330]

56. ATP:cytidine 5'-phosphotransferase (R00513)
   C00002 + C00475 => C00008 + C00055  (cytoplasm)
   Genes: udk [BSU27330]

57. ATP:CMP phosphotransferase (R00512)
   C00002 + C00055 => C00008 + C00112  (cytoplasm)
   Genes: cmk [BSU22890]

58. ATP:nucleoside-diphosphate phosphatransferase (R00570)
   C00002 + C00112 => C00008 + C00063  (cytoplasm)
   Genes: ndk [BSU22730]

59. CTP:D-glucose-1-phosphate cytidylyltransferase (R00956)
   C00103 + C00063 <=> C00013 + C00501  (cytoplasm)
   Genes: spmH [BSU07270]

60. CDPglucose 4,6-hydro-lyase (R02426)
   C00501 => C00001 + C01219  (cytoplasm)
   Genes: spmG [BSU07280]

61. alpha-D-Glucoside glucohydrolase (R00028)
   C00001 + C00208 <=> 2 C00267  (cytoplasm)
   Genes: yugT [BSU31290]

62. R06088 (R00802)
   C00001 + C00089 <=> C00267 + C00095  (cytoplasm)
   Genes: yugT [BSU31290]

63. ATP:D-fructose 6-phosphotransferase (R00867)
   C00002 + C00095 => C00008 + C05345  (cytoplasm)
   Genes: gmuE [BSU05860] or ydjE [BSU06170]

64. L-Glutamine:D-fructose-6-phosphate aminotransferase (hexose (R00768)
   C00064 + C05345 <=> C00025 + C00352  (cytoplasm)
   Genes: glmS [BSU01780]

65. D-Glucosamine-6-phosphate ketol-isomerase(deaminating) (R00765)
   C00001 + C00352 => C00014 + C05345  (cytoplasm)
   Genes: gamA [BSU02360] or nagBA [BSU35020]

66. D-mannose-6-phosphate aldose-ketose-isomerase (R01819)
   C00275 <=> C05345  (cytoplasm)
   Genes: manA [BSU12020] or pmiA [BSU35790] or gmuF [BSU05870]

67. Sedoheptulose-7-phosphate:D-glyceraldehyde-3-phosphate (R01827)
   C00118 + C05382 <=> C05345 + C00279  (cytoplasm)
   Genes: tal [BSU37110]

68. Phosphoenolpyruvate:D-erythrose-4-phosphate (R01826)
   C00001 + C00074 + C00279 => C00009 + C00080 + C04691  (cytoplasm)
   Genes: aroX [BSU29750]

69. 2-Dehydro-3-deoxy-D-arabino-heptonate 7-phosphate phosphate-lyase (R03083)
   C04691 => C00009 + C00080 + C00944  (cytoplasm)
   Genes: aroB [BSU22700]

70. 3-Dehydroquinate hydro-lyase (R03084)
   C00944 => C00001 + C02637  (cytoplasm)
   Genes: aroC [BSU23080] or yqhS [BSU24470]

71. Shikimate:NADP+ 5-oxidoreductase (R02413)
   C00006 + C00493 <=> C00080 + C00005 + C02637  (cytoplasm)
   Genes: aroE [BSU25660]

72. Urea amidohydrolase (R00131)
   C00001 + 2 C00080 + C00086 => C00011 + 2 C00014  (cytoplasm)
   Genes: ureC [BSU36640] and ureB [BSU36650] and ureA [BSU36660]

73. (S)-Methylmalonate semialdehyde:NAD+ oxidoreductase (CoA-propanoylating) (R00935)
   C00003 + C00010 + C06002 <=> C00011 + C00004 + C00100  (cytoplasm)
   Genes: iolA [BSU39760]

74. 7,8-Diaminononanoate:carbon-dioxide cyclo-ligase (R03182)
   C00011 + C00002 + C01037 => C00009 + 3 C00080 + C00008 + C01909  (cytoplasm)
   Genes: bioD [BSU30210]

75. Biotin synthase (rxn08180), EC 2.8.1.6
   C00019 + C01909 + C00087 => C00080 + C00073 + C05198 + C00120  (cytoplasm)
   Genes: bioB [BSU30200]

76. coproporphyrinogen-III:S-adenosyl-L-methionine (R06895)
   2 C00019 + C03263 <=> 2 C00011 + 2 C00073 + C01079 + 2 C05198  (cytoplasm)
   Genes: hemN [BSU25500] or hemZ [BSU09840]

77. Uroporphyrinogen-III carboxy-lyase (R03197)
   4 C00080 + C01051 <=> 4 C00011 + C03263  (cytoplasm)
   Genes: hemE [BSU10120]

78. carbamate hydro-lyase (R07316)
   2 C00080 + C01563 <=> C00011 + C00014  (cytoplasm)

79. CO2 transport via diffusion (rxn05467)
   C00011 [extracellular] <=> C00011 [cytoplasm]

80. Phosphatidylserine decarboxylase (n-C14:0) (rxn09198), EC 4.1.1.65
   2 C00080 + cpd15553 <=> C00011 + cpd15529  (cytoplasm)
   Genes: psd [BSU02290]

81. Phosphatidylserine decarboxylase (n-C16:0) (rxn09200), EC 4.1.1.65
   2 C00080 + cpd15555 <=> C00011 + cpd15531  (cytoplasm)
   Genes: psd [BSU02290]

82. Phosphatidylserine decarboxylase (n-C18:0) (rxn09202), EC 4.1.1.65
   2 C00080 + cpd15557 <=> C00011 + cpd15533  (cytoplasm)
   Genes: psd [BSU02290]

83. isoheptadecanoyl-phosphatidylserine decarboxylase (rxn10232), EC 4.1.1.65
   2 C00080 + cpd15689 <=> C00011 + cpd15695  (cytoplasm)
   Genes: psd [BSU02290]

84. anteisoheptadecanoyl-phosphatidylserine decarboxylase (rxn10233), EC 4.1.1.65
   2 C00080 + cpd15690 <=> C00011 + cpd15696  (cytoplasm)
   Genes: psd [BSU02290]

85. isotetradecanoyl-phosphatidylserine decarboxylase (rxn10234), EC 4.1.1.65
   2 C00080 + cpd15691 <=> C00011 + cpd15697  (cytoplasm)
   Genes: psd [BSU02290]

86. isopentadecanoyl-phosphatidylserine decarboxylase (rxn10235), EC 4.1.1.65
   2 C00080 + cpd15692 <=> C00011 + cpd15698  (cytoplasm)
   Genes: psd [BSU02290]

87. anteisopentadecanoyl-phosphatidylserine decarboxylase (rxn10236), EC 4.1.1.65
   2 C00080 + cpd15693 <=> C00011 + cpd15699  (cytoplasm)
   Genes: psd [BSU02290]

88. isohexadecanoyl-phosphatidylserine decarboxylase (rxn10237), EC 4.1.1.65
   2 C00080 + cpd15694 <=> C00011 + cpd15700  (cytoplasm)
   Genes: psd [BSU02290]

89. Lipid composition reaction (B. subtilis) (rxn10201)
   0.005699 cpd15536 + 0.02308 cpd15538 + 0.007846 cpd15540 + 0.01816 cpd15529 + 0.07327 cpd15531 + 0.02483 cpd15533 + 0.006735 cpd15736 + 0.004053 cpd15715 + 0.02855 cpd15734 + 0.008216 cpd15740 + 0.1262 cpd15696 + 0.02224 cpd15743 + 0.01074 cpd15727 + 0.0002781 cpd15799 + 0.05369 cpd15695 + 0.008684 cpd15697 + 0.1459 cpd15698 + 0.2473 cpd15699 + 0.0341 cpd15700 + 0.008709 cpd15707 + 0.002095 cpd15708 + 0.003029 cpd15709 + 0.006468 cpd15710 + 0.0152 cpd15711 + 0.001002 cpd15712 + 0.0171 cpd15713 + 0.02897 cpd15714 + 0.01694 cpd15722 + 0.03982 cpd15723 + 0.002726 cpd15724 + 0.04589 cpd15725 + 0.07776 cpd15726 + 0.01447 cpd15728 + 0.003517 cpd15729 + 0.004989 cpd15730 + 0.0107 cpd15731 + 0.02515 cpd15732 + 0.001682 cpd15733 + 0.04838 cpd15735 + 0.01119 cpd15737 + 0.00276 cpd15738 + 0.003807 cpd15739 + 0.01931 cpd15741 + 0.00132 cpd15742 + 0.03768 cpd15744 + 0.005208 cpd15745 + 0.002845 cpd15782 + 0.0006934 cpd15783 + 0.0009777 cpd15784 + 0.0021 cpd15785 + 0.004935 cpd15786 + 0.0003316 cpd15787 + 0.005621 cpd15788 + 0.009523 cpd15789 + 0.001324 cpd15790 + 0.0005977 cpd15791 + 0.0001484 cpd15792 + 0.0002022 cpd15793 + 0.0004375 cpd15794 + 0.001028 cpd15795 + 0.001192 cpd15797 + 0.002019 cpd15798 <=> cpd15800  (cytoplasm)

90. Deamino-NAD+:ammonia ligase (AMP-forming) (R00189)
   C00014 + C00002 + C00857 => C00013 + C00003 + C00020  (cytoplasm)
   Genes: nadE [BSU03130]

91. Adenosine 5'-monophosphate phosphohydrolase (R00183)
   C00001 + C00020 => C00009 + C00080 + C00212  (cytoplasm)
   Genes: yfkN [BSU07840] or pynN [BSU07330]

92. S-Adenosyl-L-homocysteine hydrolase (R00192)
   C00001 + C00021 <=> C00212 + C00155  (cytoplasm)

93. Adenosine:orthophosphate ribosyltransferase (R01561)
   C00009 + C00080 + C00212 <=> C00147 + C00620  (cytoplasm)
   Genes: pupG [BSU23490] or deoD [BSU19630]

94. AMP:pyrophosphate phosphoribosyltransferase (R00190)
   C00147 + C00119 => C00013 + C00020  (cytoplasm)
   Genes: apt [BSU27610]

95. N6-(1,2-Dicarboxyethyl)AMP AMP-lyase (R01083)
   C03794 <=> C00020 + C00122  (cytoplasm)
   Genes: purB [BSU06440]

96. rxn07585 (R07771)
   C16238 + C16240 <=> C00080 + C00020 + C16237  (cytoplasm)
   Genes: lipM [BSU24530]

97. AMP transport in/out via proton symport (rxn05497)
   C00020 [extracellular] + C00080 [extracellular] <=> C00080 [cytoplasm] + C00020 [cytoplasm]

98. S-Adenosyl-L-methionine carboxy-lyase (R00178)
   C00080 + C00019 => C00011 + C01137  (cytoplasm)
   Genes: speD [BSU29010]

99. S-Adenosylmethioninamine:putrescine 3-aminopropyltransferase (R01920)
   C01137 + C00134 <=> C00080 + C00170 + C00315  (cytoplasm)
   Genes: speE [BSU37500]

100. Methylthioadenosine methylthioribohydrolase (R01401)
   C00001 + C00170 <=> C00147 + C03089  (cytoplasm)
   Genes: mtnN [BSU27270]

101. ATP:S5-methyl-5-thio-D-ribose 1-phosphotransferase (R04143)
   C00002 + C03089 => C00008 + C04188  (cytoplasm)
   Genes: mtnK [BSU13560]

102. 5-Methylthio-5-deoxy-D-ribose-1-phosphate ketol-isomerase (R04420)
   C04188 <=> C04582  (cytoplasm)
   Genes: mtnA [BSU13550]

103. S-Methyl-5-thio-D-ribulose-1-phosphate hydro-lyase (R07392)
   C04582 => C00001 + C15650  (cytoplasm)
   Genes: mtnB [BSU13610]

104. Porphobilinogen ammonia-lyase (polymerizing) (R00084)
   C00001 + 4 C00931 => 4 C00014 + C01024  (cytoplasm)
   Genes: hemC [BSU28150]

105. Hydroxymethylbilane hydro-lyase(cyclizing) (R03165)
   C01024 <=> C00001 + C01051  (cytoplasm)
   Genes: hemD [BSU28140] or nasF [BSU03280] or yjjA [BSU12230]

106. ATP:L-methione S-adenosyltransferase (R00177)
   C00001 + C00002 + C00073 => C00013 + C00009 + C00019  (cytoplasm)
   Genes: metK [BSU30550]

107. Pyruvate:oxygen 2-oxidoreductase (phosphorylating) (R00207)
   C00009 + 2 C00080 + C00007 + C00022 => C00011 + C00027 + C00227  (cytoplasm)
   Genes: poxB [BSU04340]

108. hydrogen-peroxide:hydrogen-peroxide oxidoreductase (R00009)
   2 C00027 => 2 C00001 + C00007  (cytoplasm)
   Genes: katX [BSU38630] or katE [BSU39050] or katA [BSU08820]

109. Adenosine 3',5'-bisphosphate 3'(2')-phosphohydrolase (R00188)
   C00001 + C00054 => C00009 + C00080 + C00020  (cytoplasm)

110. L-Glutamate:NAD+ oxidoreductase (deaminating) (R00243)
   C00001 + C00025 + C00003 <=> C00080 + C00014 + C00026 + C00004  (cytoplasm)
   Genes: gudB [BSU22960] or rocG [BSU37790]

111. L-Alanine:2-oxoglutarate aminotransferase (R00258)
   C00026 + C00041 <=> C00022 + C00025  (cytoplasm)

112. L-Glutamate 5-semialdehyde:NAD+ oxidoreductase (R00245)
   C00001 + C00003 + C01165 <=> 2 C00080 + C00025 + C00004  (cytoplasm)
   Genes: rocA [BSU37780] or putC [BSU03210]

113. 2,5-dioxopentanoate:NADP+ 5-oxidoreductase (R00264)
   C00001 + C00006 + C00433 <=> 2 C00080 + C00026 + C00005  (cytoplasm)
   Genes: gucD [BSU02470]

114. 2-Oxoglutarate carboxy-lyase (R00272)
   C00080 + C00026 => C00011 + C00232  (cytoplasm)
   Genes: menD [BSU30820]

115. Succinate-semialdehyde:NADP+ oxidoreductase (R00714)
   C00001 + C00006 + C00232 <=> 2 C00080 + C00005 + C00042  (cytoplasm)
   Genes: gabD [BSU03910]

116. Oxalosuccinate:NADP+ oxidoreductase (decarboxylating) (R00268)
   C00080 + C05379 => C00011 + C00026  (cytoplasm)
   Genes: icd [BSU29130]

117. L-Aspartate:2-oxoglutarate aminotransferase (R00355)
   C00026 + C00049 <=> C00025 + C00036  (cytoplasm)
   Genes: aspB [BSU22370] or bacF [BSU37690] or yhdR [BSU09570]

118. L-Glutamate:ammonia ligase (ADP-forming) (R00253)
   C00014 + C00025 + C00002 => C00009 + C00080 + C00064 + C00008  (cytoplasm)
   Genes: glnA [BSU17460]

119. UDPglucose:NAD+ oxidoreductase (R00286)
   C00001 + 2 C00003 + C00029 <=> 3 C00080 + 2 C00004 + C00167  (cytoplasm)
   Genes: tuaD [BSU35580] or ytcA [BSU30860] or uglF [BSU36230]

120. Protoporphyrin ferro-lyase (R00310)
   C14818 + C02191 <=> 2 C00080 + C00032  (cytoplasm)
   Genes: hemH [BSU10130]

121. ATP:acetate phosphotransferase (R00315)
   C00080 + C00002 + C00033 => C00008 + C00227  (cytoplasm)
   Genes: ackA [BSU29470]

122. ATP:oxaloacetate carboxy-lyase (transphosphorylating) (R00341)
   C00080 + C00002 + C00036 => C00011 + C00008 + C00074  (cytoplasm)
   Genes: pckA [BSU30560]

123. 2-Phospho-D-glycerate hydro-lyase (R00658)
   C00631 <=> C00001 + C00074  (cytoplasm)
   Genes: eno [BSU33900]

124. S-Adenosyl-L-homocysteine homocysteinylribohydrolase (R00194)
   C00001 + C00021 <=> C00147 + C03539  (cytoplasm)
   Genes: mtnN [BSU27270]

125. Adenine aminohydrolase (R01244)
   C00001 + C00080 + C00147 => C00014 + C00262  (cytoplasm)
   Genes: adeC [BSU14520] or yerA [BSU06560]

126. IMP:pyrophosphate phosphoribosyltransferase (R01132)
   C00119 + C00262 => C00013 + C00130  (cytoplasm)
   Genes: hprT [BSU00680]

127. Inosine 5'-monophosphate phosphohydrolase (R01126)
   C00001 + C00130 => C00009 + C00080 + C00294  (cytoplasm)
   Genes: yfkN [BSU07840] or pynN [BSU07330]

128. (S)-malate:NAD+ oxidoreductase (R00342)
   C00003 + C00149 <=> C00080 + C00004 + C00036  (cytoplasm)
   Genes: yjmC [BSU12320] or mdh [BSU29120]

129. L-Alanine:NAD+ oxidoreductase (deaminating) (R00396)
   C00001 + C00003 + C00041 <=> C00080 + C00014 + C00022 + C00004  (cytoplasm)
   Genes: ald [BSU31930]

130. meso-2,6-Diaminoheptanedioate carboxy-lyase (R00451)
   C00080 + C00680 => C00011 + C00047  (cytoplasm)
   Genes: lysA [BSU23380]

131. L-Lysine 2,3-aminomutase (R00461)
   C00047 <=> C01142  (cytoplasm)
   Genes: kamA [BSU19690]

132. L-Lysine carboxy-lyase (R00462)
   C00080 + C00047 => C00011 + C01672  (cytoplasm)
   Genes: yaaO [BSU00270] or yvdD [BSU34640]

133. L-Lysine:tRNALys ligase (AMP-forming) (R03658)
   C00002 + C00047 + C01646 => C00013 + C00020 + C01931  (cytoplasm)
   Genes: lysS [BSU00820]

134. Protein synthesis (B. subtilis) (rxn05296)
   0.2097 C02839 + 0.5051 C00886 + 0.3653 C02163 + 0.2801 C03402 + 0.1073 C03125 + 0.7723 C02412 + 0.1546 C02988 + 0.5107 C03127 + 0.6555 C02047 + 0.6114 C01931 + 0.2145 C02430 + 0.3329 C03511 + 0.3041 C02702 + 0.4091 C02553 + 0.3526 C02992 + 0.1028 C03512 + 0.5807 C02554 + 0.4928 C02282 + 0.4928 C02987 + 0.2801 C02984 <=> 0.2097 C00787 + 0.5051 C01635 + 0.3653 C01636 + 0.2801 C01637 + 0.1073 C01639 + 0.4928 C01640 + 0.7723 C01642 + 0.1546 C01643 + 0.5107 C01644 + 0.6555 C01645 + 0.6114 C01646 + 0.2145 C01647 + 0.3329 C01648 + 0.3041 C01649 + 0.4091 C01650 + 0.3526 C01651 + 0.1028 C01652 + 0.5807 C01653 + 0.4928 C01641 + 0.2801 C01638 + C00017  (cytoplasm)
   Genes: tilS [BSU00670] and rpmGB [BSU00990] and rplA [BSU01030] and rplJ [BSU01040] and rplL [BSU01050] and rpsL [BSU01100] and rpsG [BSU01110] and rpsJ [BSU01150] and rplC [BSU01160] and rplD [BSU01170] and rplW [BSU01180] and rplB [BSU01190] and rpsS [BSU01200] and rplV [BSU01210] and rpsC [BSU01220] and rplP [BSU01230] and rpmC [BSU01240] and rpsQ [BSU01250] and rplNA [BSU01260] and rplX [BSU01270] and rplE [BSU01280] and rpsNA [BSU01290] and rpsH [BSU01300] and rplF [BSU01310] and rplR [BSU01320] and rpsE [BSU01330] and rpmD [BSU01340] and rplO [BSU01350] and rpmJ [BSU01400] and rpsM [BSU01410] and rpsK [BSU01420] and rplQ [BSU01440] and rplM [BSU01490] and rpsI [BSU01500] and rpmF [BSU15080] and rpmB [BSU15820] and rpsP [BSU15990] and rplS [BSU16040] and rpsB [BSU16490] and rpsO [BSU16680] and rpmGA [BSU24900] and rpsU [BSU25410] and rpsT [BSU25550] and rpmA [BSU27940] and rplU [BSU27960] and rplT [BSU28850] and rpmI [BSU28860] and rpsD [BSU29660] and rpmEA [BSU37070] and rplI [BSU40500] and rpsR [BSU40890] and rpsF [BSU40910] and rpmH [BSU41060] and fmt [BSU15730]

135. L-Alanine:tRNA(Ala) ligase (AMP-forming) (R03038)
   C00002 + C00041 + C01635 => C00013 + C00020 + C00886  (cytoplasm)
   Genes: alaS [BSU27410]

136. Nicotinate D-ribonucleotide:pyrophosphate phosphoribosyltransferase (R01724)
   C00013 + C01185 <=> C00080 + C00119 + C00253  (cytoplasm)
   Genes: pncB [BSU31750]

137. UMP:pyrophosphate phosphoribosyltransferase (R00966)
   C00119 + C00106 => C00013 + C00105  (cytoplasm)
   Genes: pyrR [BSU15470] or upp [BSU36890]

138. dTTP:alpha-D-glucose-1-phosphate thymidylyltransferase (R02328)
   C00103 + C00459 <=> C00013 + C00842  (cytoplasm)
   Genes: spsI [BSU37840]

139. 2-Methyl-4-amino-5-hydroxymethylpyrimidine-diphosphate:4-methyl-5- (R03223)
   C00080 + C04327 + C04752 <=> C00013 + C01081  (cytoplasm)
   Genes: thiE [BSU38290] or tenI [BSU11660] or thiC [BSU08790]

140. CTP: 2-C-Methyl-D-erythritol 4-phosphate cytidylyltransferase (R05633)
   C00063 + C11434 <=> C00013 + C11435  (cytoplasm)
   Genes: ispD [BSU00900]

141. ATP: 4-(Cytidine 5'-diphospho)-2-C-methyl-D-erythritol (R05634)
   C00002 + C11435 => C00008 + C11436  (cytoplasm)
   Genes: ispE [BSU00460]

142. 2-Phospho-4-(cytidine 5'-diphospho)-2-C-methyl-D-erythritol (R05637)
   C11436 => C00055 + C11453  (cytoplasm)
   Genes: ispF [BSU00910]

143. (E)-4-hydroxy-3-methylbut-2-en-1-yl-diphosphate:protein-disulfide (rxn06991), EC 1.17.4.3
   C02315 + C11453 => C00001 + C02582 + C11811  (cytoplasm)
   Genes: ispG [BSU25070]

144. isopentenyl-diphosphate:NAD(P)+ oxidoreductase (R05884)
   C00080 + C00005 + C11811 => C00001 + C00006 + C00129  (cytoplasm)
   Genes: ispH [BSU25160]

145. ATP:pyruvate,water phosphotransferase (R00199)
   C00001 + C00022 + C00002 => C00009 + C00080 + C00020 + C00074  (cytoplasm)
   Genes: yppS [BSU18830]

146. Glycolate:NADP+ oxidoreductase (R00465)
   C00006 + C00160 <=> C00080 + C00005 + C00048  (cytoplasm)
   Genes: yvcT [BSU34680]

147. L-Alanine:glyoxylate aminotransferase (R00369)
   C00041 + C00048 <=> C00022 + C00037  (cytoplasm)
   Genes: pucG [BSU32520]

148. Aminoacetic acid:oxygen oxidoreductase (deaminating) (R00366)
   C00001 + C00007 + C00037 => C00014 + C00027 + C00048  (cytoplasm)
   Genes: thiO [BSU11670]

149. 4-Hydroxy-2-oxoglutarate glyoxylate-lyase (R00470)
   C05946 <=> C00022 + C00048  (cytoplasm)
   Genes: kdgA [BSU22100]

150. Glycolate:NAD+ oxidoreductase (R00717)
   C00003 + C00160 <=> C00080 + C00004 + C00048  (cytoplasm)
   Genes: yvcT [BSU34680]

151. glyoxylate transport in via proton symport (rxn05577)
   C00048 [extracellular] + C00080 [extracellular] <=> C00080 [cytoplasm] + C00048 [cytoplasm]

152. aldehyde dehydrogenase (glyoxylate, NAD) (rxn05734)
   C00001 + C00003 + C00048 <=> 2 C00080 + C00004 + C00209  (cytoplasm)
   Genes: dhaS [BSU19310] or aldY [BSU38830] or aldX [BSU39860] or vdhT [BSU07350] or ywdH [BSU37960]

153. Ureidoglycolate amidohydrolase (decarboxylating) (R00469)
   C00001 + 2 C00080 + C00603 => C00011 + 2 C00014 + C00048  (cytoplasm)

154. UTP:ammonia ligase(ADP-forming) (R00571)
   C00014 + C00002 + C00075 => C00009 + 2 C00080 + C00008 + C00063  (cytoplasm)
   Genes: pyrG [BSU37150]

155. CTP:N-acylneuraminate cytidylyltransferase (R01117)
   C00063 + C00270 => C00013 + C00128  (cytoplasm)
   Genes: spsG [BSU37850]

156. DNA synthesis (rxn05294)
   0.884 C00131 + 0.6692 C00286 + 0.8807 C00459 + 0.6684 C00458 <=> 3.1023 C00013 + C00039  (cytoplasm)
   Genes: (dpoL [BSU20340] and dnaA [BSU00010] and dnaB [BSU28990] and dnaC [BSU40440] and dnaD [BSU22350] and dnaEC [BSU29230] and dnaG [BSU25210] and dnaI [BSU28980] and dnaN [BSU00020] and dnaX [BSU00190] and holA [BSU25560] and holB [BSU00310] and ligA [BSU06620] and pcrA [BSU06610] and polC [BSU16580] and priA [BSU15710] and ssbA [BSU40900] and gyrA [BSU00070] and gyrB [BSU00060] and hbs [BSU22790] and parC [BSU18100] and parE [BSU18090] and smc [BSU15940] and topA [BSU16120] and scpA [BSU23220] and spcB [BSU23210] and bsuMA [BSU06060] and yoqV [BSU20500]) or (dnaA [BSU00010] and dnaB [BSU28990] and dnaC [BSU40440] and dnaD [BSU22350] and dnaEC [BSU29230] and dnaG [BSU25210] and dnaI [BSU28980] and dnaN [BSU00020] and dnaX [BSU00190] and holA [BSU25560] and holB [BSU00310] and ligA [BSU06620] and pcrA [BSU06610] and polC [BSU16580] and priA [BSU15710] and ssbA [BSU40900] and gyrA [BSU00070] and gyrB [BSU00060] and hbs [BSU22790] and parC [BSU18100] and parE [BSU18090] and smc [BSU15940] and topA [BSU16120] and scpA [BSU23220] and spcB [BSU23210] and bsuMA [BSU06060] and ligD [BSU13400])

157. CDP-diacylglycerol synthetase (n-C14:0) (rxn08307), EC 2.7.7.41
   C00063 + cpd15522 <=> C00013 + cpd15423  (cytoplasm)
   Genes: cdsA [BSU16540]

158. Phosphatidylglycerol synthase (n-C14:0) (rxn09109), EC 2.7.8.5
   C00093 + cpd15423 <=> C00055 + cpd15543  (cytoplasm)
   Genes: pgsA [BSU16920]

159. ITP:cytidine 5'-phosphotransferase (R00962)
   C00475 + C00081 <=> C00055 + C00104  (cytoplasm)
   Genes: udk [BSU27330]

160. CMP transport in/out via proton symport (rxn05525)
   C00055 [extracellular] + C00080 [extracellular] <=> C00080 [cytoplasm] + C00055 [cytoplasm]

161. Phosphatidylglycerol synthase (n-C16:0) (rxn09111), EC 2.7.8.5
   C00093 + cpd15419 <=> C00055 + cpd15545  (cytoplasm)
   Genes: pgsA [BSU16920]

162. Phosphatidylglycerol synthase (n-C18:0) (rxn09113), EC 2.7.8.5
   C00093 + cpd15421 <=> C00055 + cpd15547  (cytoplasm)
   Genes: pgsA [BSU16920]

163. isoheptadecanoyl-CDPdiacylglycerol:sn-glycerol-3-phosphate 3-phosphatidyltransferase (rxn10259), EC 2.7.8.5
   C00093 + cpd15683 <=> C00055 + cpd15716  (cytoplasm)
   Genes: pgsA [BSU16920]

164. anteisoheptadecanoyl-CDPdiacylglycerol:sn-glycerol-3-phosphate 3-phosphatidyltransferase (rxn10260), EC 2.7.8.5
   C00093 + cpd15684 <=> C00055 + cpd15717  (cytoplasm)
   Genes: pgsA [BSU16920]

165. isotetradecanoyl-CDPdiacylglycerol:sn-glycerol-3-phosphate 3-phosphatidyltransferase (rxn10261), EC 2.7.8.5
   C00093 + cpd15685 <=> C00055 + cpd15718  (cytoplasm)
   Genes: pgsA [BSU16920]

166. isopentadecanoyl-CDPdiacylglycerol:sn-glycerol-3-phosphate 3-phosphatidyltransferase (rxn10262), EC 2.7.8.5
   C00093 + cpd15686 <=> C00055 + cpd15719  (cytoplasm)
   Genes: pgsA [BSU16920]

167. anteisopentadecanoyl-CDPdiacylglycerol:sn-glycerol-3-phosphate 3-phosphatidyltransferase (rxn10263), EC 2.7.8.5
   C00093 + cpd15687 <=> C00055 + cpd15720  (cytoplasm)
   Genes: pgsA [BSU16920]

168. isohexadecanoyl-CDPdiacylglycerol:sn-glycerol-3-phosphate 3-phosphatidyltransferase (rxn10264), EC 2.7.8.5
   C00093 + cpd15688 <=> C00055 + cpd15721  (cytoplasm)
   Genes: pgsA [BSU16920]

169. palmitoyl-lipoteichoic acid synthesis (n=24), linked, unsubstituted (rxn10289), EC 2.7.8.12
   24 C00513 + cpd15728 <=> 24 C00055 + cpd15746  (cytoplasm)
   Genes: tagF [BSU35720]

170. myristoyl-lipoteichoic acid synthesis (n=24), linked, unsubstituted (rxn10290), EC 2.7.8.12
   24 C00513 + cpd15729 <=> 24 C00055 + cpd15747  (cytoplasm)
   Genes: tagF [BSU35720]

171. stearoyl-lipoteichoic acid synthesis (n=24), linked, unsubstituted (rxn10291), EC 2.7.8.12
   24 C00513 + cpd15730 <=> 24 C00055 + cpd15748  (cytoplasm)
   Genes: tagF [BSU35720]

172. isoheptadecanoyl-lipoteichoic acid synthesis (n=24), linked, unsubstituted (rxn10292), EC 2.7.8.12
   24 C00513 + cpd15731 <=> 24 C00055 + cpd15749  (cytoplasm)
   Genes: tagF [BSU35720]

173. anteisoheptadecanoyl-lipoteichoic acid synthesis (n=24), linked, unsubstituted (rxn10293), EC 2.7.8.12
   24 C00513 + cpd15732 <=> 24 C00055 + cpd15750  (cytoplasm)
   Genes: tagF [BSU35720]

174. Lipoteichoic acid biosynthesis (rxn10200)
   0.001761 cpd15748 + 0.002339 cpd15775 + 0.009356 cpd15752 + 0.00435 cpd15761 + 0.01236 cpd15779 + 0.004866 cpd15746 + 0.006441 cpd15773 + 0.001122 cpd15747 + 0.0005201 cpd15756 + 0.002264 cpd15754 + 0.002997 cpd15781 + 0.008667 cpd15750 + 0.003687 cpd15749 + 0.01149 cpd15777 + 0.0008257 cpd15757 + 0.002032 cpd15764 + 0.0004655 cpd15765 + 0.004053 cpd15759 + 0.003631 cpd15768 + 0.01585 cpd15753 + 0.0005365 cpd15751 + 0.0002227 cpd15769 + 0.00737 cpd15762 + 0.001545 cpd15767 + 0.004889 cpd15776 + 0.002269 cpd15755 + 0.001724 cpd15758 + 0.0002488 cpd15760 + 0.001056 cpd15763 + 0.0007401 cpd15766 + 0.003895 cpd15770 + 0.006599 cpd15771 + 0.0009457 cpd15772 + 0.00148 cpd15774 + 0.0007078 cpd15778 + 0.02094 cpd15780 <=> cpd15670  (cytoplasm)

175. anteisoheptadecanoyl-lipoteichoic acid synthesis (n=24), linked, glucose substituted (rxn10302), EC 2.4.1.52
   24 C00029 + cpd15750 <=> 24 C00015 + cpd15759  (cytoplasm)
   Genes: tagE [BSU35730]

176. UDP-N-acetyl-D-glucosamine 2-epimerase (R00414)
   C00001 + C00043 <=> C00015 + C00645  (cytoplasm)
   Genes: mnaA [BSU35660]

177. D-Mannitol:NAD+ 2-oxidoreductase (R01207)
   C00140 <=> C00645  (cytoplasm)

178. N-Acetylneuraminate pyruvate-lyase (pyruvate-phosphorylating) (R01804)
   C00001 + C00074 + C00645 => C00009 + C00080 + C00270  (cytoplasm)
   Genes: spsE [BSU37870]

179. ATP:L-aspartate 4-phosphotransferase (R00480)
   C00080 + C00002 + C00049 => C00008 + C03082  (cytoplasm)
   Genes: dapG [BSU16760] or lysCA [BSU28470] or thrD [BSU03790]

180. L-Aspartate-4-semialdehyde:NADP+ oxidoreductase (phosphorylating) (R02291)
   C00005 + C03082 => C00009 + C00006 + C00441  (cytoplasm)
   Genes: asd [BSU16750]

181. L-Homoserine:NAD+ oxidoreductase (R01773)
   C00003 + C00263 <=> C00080 + C00004 + C00441  (cytoplasm)
   Genes: hom [BSU32260]

182. L-Aspartate 1-carboxy-lyase (R00489)
   C00080 + C00049 => C00011 + C00099  (cytoplasm)
   Genes: panD [BSU22410]

183. (R)-Pantoate:beta-alanine ligase (AMP-forming) (R02473)
   C00002 + C00099 + C00522 => C00013 + C00020 + C00864  (cytoplasm)
   Genes: panC [BSU22420]

184. ATP:pantothenate 4'-phosphotransferase (R03018)
   C00002 + C00864 => C00008 + C03492  (cytoplasm)
   Genes: coaA [BSU23760] or coaX [BSU00700]

185. phosphopantothenate-cysteine ligase (R04231)
   C00063 + C00097 + C03492 => C00013 + C00055 + C04352  (cytoplasm)
   Genes: coaBC [BSU15700]

186. isotetradecanoyl-lipoteichoic acid synthesis (n=24), linked, unsubstituted (rxn10294), EC 2.7.8.12
   24 C00513 + cpd15733 <=> 24 C00055 + cpd15751  (cytoplasm)
   Genes: tagF [BSU35720]

187. isopentadecanoyl-lipoteichoic acid synthesis (n=24), linked, unsubstituted (rxn10295), EC 2.7.8.12
   24 C00513 + cpd15734 <=> 24 C00055 + cpd15752  (cytoplasm)
   Genes: tagF [BSU35720]

188. anteisopentadecanoyl-lipoteichoic acid synthesis (n=24), linked, unsubstituted (rxn10296), EC 2.7.8.12
   24 C00513 + cpd15735 <=> 24 C00055 + cpd15753  (cytoplasm)
   Genes: tagF [BSU35720]

189. anteisopentadecanoyl-lipoteichoic acid synthesis (n=24), linked, glucose substituted (rxn10305), EC 2.4.1.52
   24 C00029 + cpd15753 <=> 24 C00015 + cpd15762  (cytoplasm)
   Genes: tagE [BSU35730]

190. 2'-Deoxyuridine 5'-diphosphate:oxidized-thioredoxin (R02018)
   C00015 + C00342 => C00001 + C00343 + C01346  (cytoplasm)
   Genes: (nrdE [BSU17380] and nrdF [BSU17390] and nrdI [BSU17370]) or (nrdE [BSU17380] and nrdF [BSU17390] and nrdFB [BSU20040] and nrdEB [BSU20060] and nrdI [BSU17370])

191. L-Glutamine amidohydrolase (R00256)
   C00001 + C00064 => C00014 + C00025  (cytoplasm)
   Genes: glsB [BSU14830] or glsA [BSU02430]

192. Acetyl-CoA:L-glutamate N-acetyltransferase (R00259)
   C00025 + C00024 => C00080 + C00010 + C00624  (cytoplasm)
   Genes: argJ [BSU11200]

193. Butanoyl-CoA:orthophosphate butanoyltransferase (R01174)
   C00009 + C00080 + C00136 <=> C00010 + C02527  (cytoplasm)
   Genes: ptb [BSU24090]

194. Acetyl-CoA:acetyl-CoA C-acetyltransferase (R01177)
   C00024 + C00136 <=> C00010 + C05269  (cytoplasm)
   Genes: fadA [BSU32830] or yhfS [BSU10350] or mmgA [BSU24170]

195. (S)-Hydroxyhexanoyl-CoA:NAD+ oxidoreductase (R04748)
   C00003 + C05268 <=> C00080 + C00004 + C05269  (cytoplasm)
   Genes: fadN [BSU32840]

196. Oxalate carboxy-lyase (R00522)
   C00080 + C00209 => C00011 + C00058  (cytoplasm)
   Genes: oxdD [BSU18670] or oxdC [BSU33240]

197. Formate:NAD+ oxidoreductase (R00519)
   C00003 + C00058 => C00011 + C00004  (cytoplasm)
   Genes: yrhE [BSU27220] or yjgC [BSU12160] or yoaE [BSU18570] or fdhD [BSU36710]

198. methanol:NAD+ oxidoreductase (R00605)
   C00003 + C00132 <=> C00080 + C00004 + C00067  (cytoplasm)

199. D-arabino-3-Hexulose 6-phosphate formaldehyde-lyase (R05338)
   C00067 + C00199 <=> C06019  (cytoplasm)
   Genes: hxlA [BSU03460]

200. rxn03644 (R05339)
   C06019 <=> C05345  (cytoplasm)
   Genes: hxlB [BSU03450]

201. D-Fructose 6-phosphate:D-glyceraldehyde-3-phosphate glycolaldehyde transferase (R01830)
   C05345 + C00118 <=> C00231 + C00279  (cytoplasm)
   Genes: tktA [BSU17890]

202. Sedoheptulose 1,7-bisphosphate D-glyceraldehyde-3-phosphate-lyase (R01829)
   C00447 <=> C00111 + C00279  (cytoplasm)
   Genes: fbaA [BSU37120]

203. Glycerone-phosphate phospho-lyase (R01016)
   C00111 => C00009 + C00080 + C00546  (cytoplasm)
   Genes: mgsA [BSU22480]

204. ATP:sulfate adenylyltransferase (R00529)
   C00080 + C00002 + C00059 => C00013 + C00224  (cytoplasm)
   Genes: yitA [BSU10920] or sat [BSU15590]

205. ATP:adenylylsulfate 3'-phosphotransferase (R00509)
   C00002 + C00224 => C00008 + C00053  (cytoplasm)
   Genes: yisZ [BSU10910] or cysC [BSU15600]

206. adenosine 3',5'-bisphosphate,sulfite:oxidized-thioredoxin oxidoreductase (R02021)
   C00053 + C00342 => C00054 + C11481 + C00343  (cytoplasm)
   Genes: cysH [BSU15570] or yitB [BSU10930]

207. CoA:apo-[acyl-carrier-protein] pantetheinephosphotransferase (R01625)
   C00010 + C03688 <=> C00054 + C00229  (cytoplasm)
   Genes: acpS [BSU04620] and acpA [BSU15920]

208. [Acyl-carrier-protein] 4'-pantetheine-phosphohydrolase (R01623)
   C00001 + C00229 => C01134 + C03688  (cytoplasm)

209. ATP:pantetheine-4'-phosphate adenylyltransferase (R03035)
   C00002 + C01134 => C00013 + C00882  (cytoplasm)
   Genes: coaD [BSU15020]